Phenylpropanoid biosynthesis in Microcystis aeruginosa PCC 9432
Subsystem of Microcystis_aeruginosa_PCC_9432_net_KBase_model (jackmeersman/ComputationalBiologyResearch), a genome-scale metabolic model of Microcystis aeruginosa PCC 9432. It holds 4 reactions and 1 gene.
The model file names no subsystems; reactions are grouped by the subsystem or pathway that their identifiers have in BiGG, VMH, KEGG or MetaCyc, so a group may be only a fragment of its pathway.

1. sinapoyl aldehyde:NAD oxidoreductase, EC 1.2.1.68
   H2O + NAD + Sinapaldehyde <-> NADH + 2 H+ + Sinapate  (cytosol_0)
   Genes: kb|g.24951.CDS.3292

2. sinapoyl aldehyde:NADP oxidoreductase, EC 1.2.1.68
   H2O + NADP + Sinapaldehyde <-> NADPH + 2 H+ + Sinapate  (cytosol_0)
   Genes: kb|g.24951.CDS.3292

3. Coniferyl aldehyde:NAD oxidoreductase, EC 1.2.1.68
   H2O + NAD + Ferulaldehyde <-> NADH + 2 H+ + Ferulate  (cytosol_0)
   Genes: kb|g.24951.CDS.3292

4. Coniferyl aldehyde:NADP oxidoreductase, EC 1.2.1.68
   H2O + NADP + Ferulaldehyde <-> NADPH + 2 H+ + Ferulate  (cytosol_0)
   Genes: kb|g.24951.CDS.3292